Amino sugar and nucleotide sugar metabolism in Thermoanaerobacter kivui
Subsystem of KBase model GCF_000763575.1, a genome-scale metabolic model of Thermoanaerobacter kivui. It holds 9 reactions and 10 genes.
The model file names no subsystems; reactions are grouped by the subsystem or pathway that their identifiers have in BiGG, VMH, KEGG or MetaCyc, so a group may be only a fragment of its pathway.

1. N-Acetyl-D-glucosamine-6-phosphate amidohydrolase, EC 3.5.1.25
   H2O + N-Acetyl-D-glucosamine 6-phosphate <-> Acetate + D-Glucosamine phosphate  (cytosol)
   Genes: TKV_RS00945
   KEGG R02059

2. D-Glucosamine 1-phosphate 1,6-phosphomutase, EC 5.4.2.10
   D-Glucosamine1-phosphate <-> D-Glucosamine phosphate  (cytosol)
   Genes: TKV_RS09345
   KEGG R02060

3. UDP-N-acetylmuramate:NADP+ oxidoreductase, EC 1.1.1.158, 1.3.1.98
   NADP + UDP-MurNAc <-> NADPH + H+ + UDP-N-acetylglucosamine enolpyruvate  (cytosol)
   Genes: TKV_RS08325
   KEGG R03192

4. Phosphoenolpyruvate:UDP-N-acetyl-D-glucosamine 1-carboxyvinyl-transferase, EC 2.5.1.7
   UDP-N-acetylglucosamine + Phosphoenolpyruvate <-> Phosphate + UDP-N-acetylglucosamine enolpyruvate  (cytosol)
   Genes: TKV_RS00795 and TKV_RS11680 and TKV_RS07505
   KEGG R00660

5. Acetyl-CoA:D-glucosamine-1-phosphate N-acetyltransferase, EC 2.3.1.157
   Acetyl-CoA + D-Glucosamine1-phosphate -> CoA + H+ + N-Acetyl-D-glucosamine1-phosphate  (cytosol)
   Genes: TKV_RS11255
   KEGG R05332

6. UTP:N-acetyl-alpha-D-glucosamine-1-phosphate uridylyltransferase, EC 2.7.7.23
   UTP + N-Acetyl-D-glucosamine1-phosphate <-> PPi + UDP-N-acetylglucosamine  (cytosol)
   Genes: TKV_RS11255
   KEGG R00416

7. UDP-N-acetyl-D-glucosamine 2-epimerase, EC 3.2.1.183, 5.1.3.14
   H2O + UDP-N-acetylglucosamine -> UDP + N-Acetyl-D-mannosamine  (cytosol)
   Genes: TKV_RS00780
   KEGG R00414

8. UDP-N-acetyl-D-glucosamine 4-epimerase, EC 5.1.3.2, 5.1.3.7
   UDP-N-acetylglucosamine <-> UDP-N-acetyl-D-galactosamine  (cytosol)
   Genes: TKV_RS08645 and TKV_RS03280
   KEGG R00418

9. UDP-N-acetyl-D-glucosamine 2-epimerase, EC 5.1.3.14
   UDP-N-acetylglucosamine <-> UDP-N-acetyl-D-mannosamine  (cytosol)
   Genes: TKV_RS00780
   KEGG R00420

Genes: TKV_RS00780, TKV_RS08645, TKV_RS03280, TKV_RS00945, TKV_RS08325, TKV_RS00795, TKV_RS11680, TKV_RS07505, TKV_RS11255, TKV_RS09345